A KEGG organism pathway
Organism: Brucella suis VBI22 (Prokaryotes > Bacteria > Alphaproteobacteria > Brucella) (part 3 of 8)
Projected from a reference pathway through KEGG orthologs, so not all of it need apply to this organism.

Reaction sequence 31
1) 3-Methyl-2-oxobutanoic acid + Acetyl-CoA <=> alpha-Isopropylmalate. alpha-Isopropylmalate + CoA <=> Acetyl-CoA + 3-Methyl-2-oxobutanoic acid + H2O (R01213, EC 2.3.3.13). Catalysed by 2-isopropylmalate synthase: BSVBI22_A0675, leuA (BSVBI22_A1560).
2) alpha-Isopropylmalate => (2R,3S)-3-Isopropylmalate. alpha-Isopropylmalate <=> 2-Isopropylmaleate + H2O (R03968, EC 4.2.1.33). Catalysed by 3-isopropylmalate/(R)-2-methylmalate dehydratase large subunit: leuC (BSVBI22_A1902); 3-isopropylmalate/(R)-2-methylmalate dehydratase small subunit: leuD (BSVBI22_B0875). Then: (2R,3S)-3-Isopropylmalate <=> 2-Isopropylmaleate + H2O (R04001, EC 4.2.1.33). Catalysed by 3-isopropylmalate/(R)-2-methylmalate dehydratase large subunit: leuC; 3-isopropylmalate/(R)-2-methylmalate dehydratase small subunit: leuD.
3) (2R,3S)-3-Isopropylmalate <=> 4-Methyl-2-oxopentanoate. (2R,3S)-3-Isopropylmalate + NAD+ <=> (2S)-2-Isopropyl-3-oxosuccinate + NADH + H+ (R04426, EC 1.1.1.85). Catalysed by 3-isopropylmalate dehydrogenase: leuB (BSVBI22_B0882). Then: 4-Methyl-2-oxopentanoate + CO2 <=> (2S)-2-Isopropyl-3-oxosuccinate (R01652). Non-enzymatic.

Reaction sequence 32 (genes listed for only part of it)
1) Acetyl-CoA <=> Malonyl-CoA. ATP + Acetyl-CoA + HCO3- <=> ADP + Orthophosphate + Malonyl-CoA (R00742, EC 6.4.1.2). Catalysed by acetyl-CoA carboxylase, biotin carboxylase subunit: accC (BSVBI22_A0902); acetyl-CoA carboxylase carboxyl transferase subunit alpha: accA (BSVBI22_A2028); acetyl-CoA carboxylase carboxyl transferase subunit beta: accD (BSVBI22_A2103); acetyl-CoA carboxylase biotin carboxyl carrier protein: accB (BSVBI22_A0903).
2) Malonyl-CoA <=> Malonyl-[acyl-carrier protein]. Malonyl-CoA + Acyl-carrier protein <=> CoA + Malonyl-[acyl-carrier protein] (R01626, EC 2.3.1.39). Catalysed by [acyl-carrier-protein] S-malonyltransferase: fabD (BSVBI22_A0458).
3) From the substrate of step 1: Acetyl-CoA <=> Acetyl-[acyl-carrier protein]. Reaction R01624. No gene is listed for this step.
4) Acetyl-[acyl-carrier protein] + Malonyl-[acyl-carrier protein] <=> Acetoacetyl-[acp]. Reaction R04355 (fabB, fabF, BSVBI22_A0849, BSVBI22_A0850), as in step 1 of reaction sequence 1.
Alternative to steps 3-4: Acetyl-CoA + Malonyl-[acyl-carrier protein] <=> Acetoacetyl-[acp]. Acetyl-CoA + Malonyl-[acyl-carrier protein] <=> Acetoacetyl-[acp] + CoA + CO2 (R10707, EC 2.3.1.180). Catalysed by 3-oxoacyl-[acyl-carrier-protein] synthase III: fabH (BSVBI22_A0773), BSVBI22_B0483.

Reaction sequence 33
1) Octanoyl-[acp] <=> [Lipoyl-carrier protein E2]-N6-octanoyl-L-lysine. Octanoyl-[acp] + Lipoyl-carrier protein E2 <=> [Lipoyl-carrier protein E2]-N6-octanoyl-L-lysine + Acyl-carrier protein (R12427, EC 2.3.1.181). Catalysed by lipoyl(octanoyl) transferase: lipB (BSVBI22_B0583).
2) [Lipoyl-carrier protein E2]-N6-octanoyl-L-lysine <=> Enzyme N6-(dihydrolipoyl)lysine. [Lipoyl-carrier protein E2]-N6-octanoyl-L-lysine + [Fe-S] cluster scaffold protein carrying a [4Fe-4S]2+ cluster + 2 S-Adenosyl-L-methionine + 2 Reduced [2Fe-2S] ferredoxin + 8 H+ <=> Enzyme N6-(dihydrolipoyl)lysine + [Fe-S] cluster scaffold protein + 2 Hydrogen sulfide + 4 Fe2+ + 2 L-Methionine + 2 5'-Deoxyadenosine + 2 Oxidized [2Fe-2S] ferredoxin (R12423, EC 2.8.1.8). Catalysed by lipoyl synthase: lipA (BSVBI22_A1120).
3) From the substrate of step 1: Octanoyl-[acp] <=> [Glycine cleavage system H]-N6-octanoyl-L-lysine. Octanoyl-[acp] + Glycine cleavage system H <=> [Glycine cleavage system H]-N6-octanoyl-L-lysine + Acyl-carrier protein (R12428, EC 2.3.1.181). Catalysed by lipoyl(octanoyl) transferase: lipB.
4) [Glycine cleavage system H]-N6-octanoyl-L-lysine <=> Dihydrolipoylprotein. [Glycine cleavage system H]-N6-octanoyl-L-lysine + [Fe-S] cluster scaffold protein carrying a [4Fe-4S]2+ cluster + 2 S-Adenosyl-L-methionine + 2 Reduced [2Fe-2S] ferredoxin + 8 H+ <=> Dihydrolipoylprotein + [Fe-S] cluster scaffold protein + 2 Hydrogen sulfide + 4 Fe2+ + 2 L-Methionine + 2 5'-Deoxyadenosine + 2 Oxidized [2Fe-2S] ferredoxin (R12424, EC 2.8.1.8). Catalysed by lipoyl synthase: lipA.

Reaction sequence 34
1) GMP <=> Guanosine. GMP + H2O <=> Guanosine + Orthophosphate (R01227, EC 3.1.3.5). Catalysed by 5'/3'-nucleotidase: surE.
2) Guanosine <=> Guanine. Guanosine + Orthophosphate <=> Guanine + alpha-D-Ribose 1-phosphate (R02147, EC 2.4.2.1). Catalysed by purine-nucleoside/S-methyl-5'-thioadenosine phosphorylase / adenosine deaminase: BSVBI22_A1524.
3) Guanine <=> Xanthine. Guanine + H2O <=> Xanthine + Ammonia (R01676, EC 3.5.4.3). Catalysed by guanine deaminase: BSVBI22_A0355.
4) Xanthine <=> Urate. Reaction R02103 (BSVBI22_A0350, BSVBI22_A0351), as in step 7 of reaction sequence 18.

Reaction sequence 35
1) 3-Phospho-D-glycerate <=> 3-Phosphonooxypyruvate. 3-Phospho-D-glycerate + NAD+ <=> 3-Phosphonooxypyruvate + NADH + H+ (R01513, EC 1.1.1.95). Catalysed by D-3-phosphoglycerate dehydrogenase / 2-oxoglutarate reductase: serA-1 (BSVBI22_A1681), serA-2 (BSVBI22_B0449).
2) 3-Phosphonooxypyruvate <=> O-Phospho-L-serine. O-Phospho-L-serine + 2-Oxoglutarate <=> 3-Phosphonooxypyruvate + L-Glutamate (R04173, EC 2.6.1.52). Catalysed by phosphoserine aminotransferase: serC (BSVBI22_A1683).
3) O-Phospho-L-serine <=> L-Serine. O-Phospho-L-serine + H2O <=> L-Serine + Orthophosphate (R00582, EC 3.1.3.3). Catalysed by phosphoserine phosphatase: serB (BSVBI22_A1385).

Reaction sequence 36
1) L-Glutamate <=> L-Glutamyl 5-phosphate. ATP + L-Glutamate <=> ADP + L-Glutamyl 5-phosphate (R00239, EC 2.7.2.11). Catalysed by glutamate 5-kinase: proB (BSVBI22_A1840).
2) L-Glutamyl 5-phosphate <=> L-Glutamate 5-semialdehyde. L-Glutamate 5-semialdehyde + Orthophosphate + NADP+ <=> L-Glutamyl 5-phosphate + NADPH + H+ (R03313, EC 1.2.1.41). Catalysed by glutamate-5-semialdehyde dehydrogenase: proA (BSVBI22_A1839).
3) L-Glutamate 5-semialdehyde <=> (S)-1-Pyrroline-5-carboxylate. L-Glutamate 5-semialdehyde <=> (S)-1-Pyrroline-5-carboxylate + H2O (R03314). Non-enzymatic.
4) (S)-1-Pyrroline-5-carboxylate <=> L-Proline. L-Proline + NADP+ <=> (S)-1-Pyrroline-5-carboxylate + NADPH + H+ (R01251, EC 1.5.1.2). Catalysed by pyrroline-5-carboxylate reductase: proC (BSVBI22_B0774).

Reaction sequence 37
1) alpha-D-Glucose <=> alpha-D-Glucose 6-phosphate. ATP + alpha-D-Glucose <=> ADP + alpha-D-Glucose 6-phosphate (R01786, EC 2.7.1.2). Catalysed by glucokinase: glk (BSVBI22_B1040).
2) alpha-D-Glucose 6-phosphate <=> D-Glucose 1-phosphate. D-Glucose 1-phosphate <=> alpha-D-Glucose 6-phosphate (R00959, EC 5.4.2.2). Catalysed by phosphoglucomutase: pgm (BSVBI22_A0058).
3) D-Glucose 1-phosphate <=> UDP-glucose. UTP + D-Glucose 1-phosphate <=> Diphosphate + UDP-glucose (R00289, EC 2.7.7.9). Catalysed by UTP--glucose-1-phosphate uridylyltransferase: galU (BSVBI22_B0071).

Reaction sequence 38
1) Choline <=> Betaine aldehyde. Choline + Acceptor <=> Betaine aldehyde + Reduced acceptor (R01025, EC 1.1.99.1). Catalysed by choline dehydrogenase: betA (BSVBI22_A0549).
2) Betaine aldehyde <=> Betaine. Betaine aldehyde + NAD+ + H2O <=> Betaine + NADH + 2 H+ (R02565, EC 1.2.1.8). Catalysed by betaine-aldehyde dehydrogenase: betB (BSVBI22_A0548). Alternatively: Betaine aldehyde + NADP+ + H2O <=> Betaine + NADPH + 2 H+ (R02566, EC 1.2.1.8). Catalysed by betaine-aldehyde dehydrogenase: betB.

Reaction sequence 39
1) Phosphatidylethanolamine <=> Phosphatidyl-N-methylethanolamine. S-Adenosyl-L-methionine + Phosphatidylethanolamine <=> S-Adenosyl-L-homocysteine + Phosphatidyl-N-methylethanolamine (R02056, EC 2.1.1.17). Catalysed by phosphatidylethanolamine/phosphatidyl-N-methylethanolamine N-methyltransferase: pmtA (BSVBI22_A2123).
2) Phosphatidyl-N-methylethanolamine <=> Phosphatidyl-N-dimethylethanolamine. S-Adenosyl-L-methionine + Phosphatidyl-N-methylethanolamine <=> S-Adenosyl-L-homocysteine + Phosphatidyl-N-dimethylethanolamine (R03424, EC 2.1.1.71). Catalysed by phosphatidylethanolamine/phosphatidyl-N-methylethanolamine N-methyltransferase: pmtA.
3) Phosphatidyl-N-dimethylethanolamine <=> Phosphatidylcholine. S-Adenosyl-L-methionine + Phosphatidyl-N-dimethylethanolamine <=> S-Adenosyl-L-homocysteine + Phosphatidylcholine (R01320, EC 2.1.1.71). Catalysed by phosphatidylethanolamine/phosphatidyl-N-methylethanolamine N-methyltransferase: pmtA.

Reaction sequence 40
1) Phosphatidate <=> CDP-diacylglycerol. CTP + Phosphatidate <=> Diphosphate + CDP-diacylglycerol (R01799, EC 2.7.7.41). Catalysed by phosphatidate cytidylyltransferase: cdsA (BSVBI22_A1153).
2) CDP-diacylglycerol <=> Phosphatidylserine. CDP-diacylglycerol + L-Serine <=> CMP + Phosphatidylserine (R01800, EC 2.7.8.8). Catalysed by CDP-diacylglycerol---serine O-phosphatidyltransferase: pssA (BSVBI22_A0445).
3) Phosphatidylserine <=> Phosphatidylethanolamine. Phosphatidylserine <=> Phosphatidylethanolamine + CO2 (R02055, EC 4.1.1.65). Catalysed by phosphatidylserine decarboxylase: BSVBI22_A0444.

Reaction sequence 41
1) Carbamoyl phosphate + L-Ornithine <=> L-Citrulline. Carbamoyl phosphate + L-Ornithine <=> Orthophosphate + L-Citrulline (R01398, EC 2.1.3.3). Catalysed by ornithine carbamoyltransferase: argF (BSVBI22_A0303).
2) L-Citrulline + L-Aspartate <=> N-(L-Arginino)succinate. ATP + L-Citrulline + L-Aspartate <=> AMP + Diphosphate + N-(L-Arginino)succinate (R01954, EC 6.3.4.5). Catalysed by argininosuccinate synthase: argG (BSVBI22_A0074).
3) N-(L-Arginino)succinate <=> L-Arginine + Fumarate. N-(L-Arginino)succinate <=> Fumarate + L-Arginine (R01086, EC 4.3.2.1). Catalysed by argininosuccinate lyase: argH (BSVBI22_A1977).

Reaction sequence 42
1) UDP-glucose <=> UDP-glucuronate. UDP-glucose + H2O + 2 NAD+ <=> UDP-glucuronate + 2 NADH + 2 H+ (R00286, EC 1.1.1.22). Catalysed by UDPglucose 6-dehydrogenase: ugd (BSVBI22_B0539).
2) UDP-glucuronate <=> UDP-D-xylose. UDP-glucuronate <=> UDP-D-xylose + CO2 (R01384, EC 4.1.1.35). Catalysed by UDP-glucuronate decarboxylase: BSVBI22_B0536.
3) UDP-D-xylose <=> UDP-L-arabinose. UDP-L-arabinose <=> UDP-D-xylose (R01473, EC 5.1.3.5). Catalysed by UDP-arabinose 4-epimerase: galE-2 (BSVBI22_B0537).

Reaction sequence 43
1) L-Serine <=> O-Acetyl-L-serine. L-Serine + Acetyl-CoA <=> O-Acetyl-L-serine + CoA (R00586, EC 2.3.1.30). Catalysed by serine O-acetyltransferase: cysE (BSVBI22_A1258).
2) O-Acetyl-L-serine + Hydrogen sulfide <=> L-Cysteine. O-Acetyl-L-serine + Hydrogen sulfide <=> L-Cysteine + Acetate (R00897, EC 2.5.1.47). Catalysed by cysteine synthase: BSVBI22_A0789, BSVBI22_A1049.

Reaction sequence 44
1) L-Arginine <=> L-Ornithine. L-Arginine + H2O <=> L-Ornithine + Urea (R00551, EC 3.5.3.1). Catalysed by arginase: rocF (BSVBI22_B0891).
2) L-Ornithine <=> Putrescine. L-Ornithine <=> Putrescine + CO2 (R00670, EC 4.1.1.17). Catalysed by ornithine decarboxylase: BSVBI22_B0099.

Reaction sequence 45
1) L-Glutamate <=> gamma-L-Glutamyl-L-cysteine. ATP + L-Glutamate + L-Cysteine <=> ADP + Orthophosphate + gamma-L-Glutamyl-L-cysteine (R00894, EC 6.3.2.2). Catalysed by glutamate---cysteine ligase: BSVBI22_B0755.
2) gamma-L-Glutamyl-L-cysteine <=> Glutathione. ATP + gamma-L-Glutamyl-L-cysteine + Glycine <=> ADP + Orthophosphate + Glutathione (R00497, EC 6.3.2.3). Catalysed by glutathione synthase: gshb (BSVBI22_A2127).

Reaction sequence 46
1) (S)-Malate <=> Pyruvate + CO2. (S)-Malate + NADP+ <=> Pyruvate + CO2 + NADPH + H+ (R00216, EC 1.1.1.40). Catalysed by malate dehydrogenase (oxaloacetate-decarboxylating)(NADP+): maeB (BSVBI22_A1013).
2) Pyruvate <=> Phosphoenolpyruvate. ATP + Pyruvate + Orthophosphate <=> AMP + Phosphoenolpyruvate + Diphosphate (R00206, EC 2.7.9.1). Catalysed by pyruvate, orthophosphate dikinase: ppdK (BSVBI22_A0501).

Reaction sequence 47
1) L-Proline <=> (S)-1-Pyrroline-5-carboxylate. L-Proline + Quinone <=> (S)-1-Pyrroline-5-carboxylate + Hydroquinone (R01253, EC 1.5.5.2). Catalysed by RHH-type transcriptional regulator, proline utilization regulon repressor / proline dehydrogenase / delta 1-pyrroline-5-carboxylate dehydrogenase: putA (BSVBI22_B0714).
2) (S)-1-Pyrroline-5-carboxylate <=> L-Glutamate 5-semialdehyde. L-Glutamate 5-semialdehyde <=> (S)-1-Pyrroline-5-carboxylate + H2O (R03314). Non-enzymatic.
3) L-Glutamate 5-semialdehyde <=> L-Glutamate. L-Glutamate 5-semialdehyde + NADP+ + H2O <=> L-Glutamate + NADPH + H+ (R13148, EC 1.2.1.88). Catalysed by RHH-type transcriptional regulator, proline utilization regulon repressor / proline dehydrogenase / delta 1-pyrroline-5-carboxylate dehydrogenase: putA.

Reaction sequence 48 (genes listed for only part of it)
1) Palmitoyl-CoA <=> trans-Hexadec-2-enoyl-CoA. Palmitoyl-CoA + FAD <=> trans-Hexadec-2-enoyl-CoA + FADH2 (R01279, EC 1.3.8.7). Catalysed by acyl-CoA dehydrogenase: BSVBI22_B0791.
2) trans-Hexadec-2-enoyl-CoA <=> (S)-3-Hydroxyhexadecanoyl-CoA. (S)-3-Hydroxyhexadecanoyl-CoA <=> trans-Hexadec-2-enoyl-CoA + H2O (R04738, EC 4.2.1.17). Catalysed by enoyl-CoA hydratase: BSVBI22_A2180, BSVBI22_B0218, BSVBI22_B1078; 3-hydroxyacyl-CoA dehydrogenase / enoyl-CoA hydratase / 3-hydroxybutyryl-CoA epimerase: fadB (BSVBI22_B0785).
3) (S)-3-Hydroxyhexadecanoyl-CoA <=> 3-Oxopalmitoyl-CoA. (S)-3-Hydroxyhexadecanoyl-CoA + NAD+ <=> 3-Oxopalmitoyl-CoA + NADH + H+ (R04737, EC 1.1.1.35). Catalysed by 3-hydroxyacyl-CoA dehydrogenase / enoyl-CoA hydratase / 3-hydroxybutyryl-CoA epimerase: fadB.
4) 3-Oxopalmitoyl-CoA <=> Tetradecanoyl-CoA + Acetyl-CoA. Reaction R03991. No gene is listed for this step.
5) Tetradecanoyl-CoA <=> trans-Tetradec-2-enoyl-CoA. Tetradecanoyl-CoA + FAD <=> trans-Tetradec-2-enoyl-CoA + FADH2 (R03990, EC 1.3.8.7). Catalysed by acyl-CoA dehydrogenase: BSVBI22_B0791.
6) trans-Tetradec-2-enoyl-CoA <=> (S)-3-Hydroxytetradecanoyl-CoA. (S)-3-Hydroxytetradecanoyl-CoA <=> trans-Tetradec-2-enoyl-CoA + H2O (R04740, EC 4.2.1.17). Catalysed by enoyl-CoA hydratase: BSVBI22_A2180, BSVBI22_B0218, BSVBI22_B1078; 3-hydroxyacyl-CoA dehydrogenase / enoyl-CoA hydratase / 3-hydroxybutyryl-CoA epimerase: fadB.
7) (S)-3-Hydroxytetradecanoyl-CoA <=> 3-Oxotetradecanoyl-CoA. (S)-3-Hydroxytetradecanoyl-CoA + NAD+ <=> 3-Oxotetradecanoyl-CoA + NADH (R04739, EC 1.1.1.35). Catalysed by 3-hydroxyacyl-CoA dehydrogenase / enoyl-CoA hydratase / 3-hydroxybutyryl-CoA epimerase: fadB.
8) 3-Oxotetradecanoyl-CoA <=> Lauroyl-CoA + Acetyl-CoA. Reaction R03858. No gene is listed for this step.
9) Lauroyl-CoA <=> 2-trans-Dodecenoyl-CoA. Lauroyl-CoA + FAD <=> 2-trans-Dodecenoyl-CoA + FADH2 (R03857, EC 1.3.8.7). Catalysed by acyl-CoA dehydrogenase: BSVBI22_B0791.
10) 2-trans-Dodecenoyl-CoA <=> (S)-3-Hydroxydodecanoyl-CoA. (S)-3-Hydroxydodecanoyl-CoA <=> 2-trans-Dodecenoyl-CoA + H2O (R04170, EC 4.2.1.17). Catalysed by enoyl-CoA hydratase: BSVBI22_A2180, BSVBI22_B0218, BSVBI22_B1078; 3-hydroxyacyl-CoA dehydrogenase / enoyl-CoA hydratase / 3-hydroxybutyryl-CoA epimerase: fadB.
11) (S)-3-Hydroxydodecanoyl-CoA <=> 3-Oxododecanoyl-CoA. (S)-3-Hydroxydodecanoyl-CoA + NAD+ <=> 3-Oxododecanoyl-CoA + NADH + H+ (R04741, EC 1.1.1.35). Catalysed by 3-hydroxyacyl-CoA dehydrogenase / enoyl-CoA hydratase / 3-hydroxybutyryl-CoA epimerase: fadB.
12) 3-Oxododecanoyl-CoA <=> Decanoyl-CoA + Acetyl-CoA. Reaction R04742. No gene is listed for this step.
13) Decanoyl-CoA <=> trans-Dec-2-enoyl-CoA. Decanoyl-CoA + FAD <=> trans-Dec-2-enoyl-CoA + FADH2 (R04754, EC 1.3.8.7). Catalysed by acyl-CoA dehydrogenase: BSVBI22_B0791.
14) trans-Dec-2-enoyl-CoA <=> (S)-Hydroxydecanoyl-CoA. (S)-Hydroxydecanoyl-CoA <=> trans-Dec-2-enoyl-CoA + H2O (R04744, EC 4.2.1.17). Catalysed by enoyl-CoA hydratase: BSVBI22_A2180, BSVBI22_B0218, BSVBI22_B1078; 3-hydroxyacyl-CoA dehydrogenase / enoyl-CoA hydratase / 3-hydroxybutyryl-CoA epimerase: fadB.
15) (S)-Hydroxydecanoyl-CoA <=> 3-Oxodecanoyl-CoA. Reaction R04743. No gene is listed for this step.
16) 3-Oxodecanoyl-CoA <=> Octanoyl-CoA + Acetyl-CoA. Reaction R03778. No gene is listed for this step.
17) Octanoyl-CoA <=> trans-Oct-2-enoyl-CoA. Octanoyl-CoA + FAD <=> trans-Oct-2-enoyl-CoA + FADH2 (R03777, EC 1.3.8.7). Catalysed by acyl-CoA dehydrogenase: BSVBI22_B0791.
18) trans-Oct-2-enoyl-CoA <=> (S)-3-Hydroxyoctanoyl-CoA. (S)-3-Hydroxyoctanoyl-CoA <=> trans-Oct-2-enoyl-CoA + H2O (R04746, EC 4.2.1.17). Catalysed by enoyl-CoA hydratase: BSVBI22_A2180, BSVBI22_B0218, BSVBI22_B1078; 3-hydroxyacyl-CoA dehydrogenase / enoyl-CoA hydratase / 3-hydroxybutyryl-CoA epimerase: fadB.
19) (S)-3-Hydroxyoctanoyl-CoA <=> 3-Oxooctanoyl-CoA. (S)-3-Hydroxyoctanoyl-CoA + NAD+ <=> 3-Oxooctanoyl-CoA + NADH + H+ (R04745, EC 1.1.1.35). Catalysed by 3-hydroxyacyl-CoA dehydrogenase / enoyl-CoA hydratase / 3-hydroxybutyryl-CoA epimerase: fadB.
20) 3-Oxooctanoyl-CoA <=> Hexanoyl-CoA + Acetyl-CoA. Reaction R04747. No gene is listed for this step.
21) Hexanoyl-CoA <=> trans-Hex-2-enoyl-CoA. Hexanoyl-CoA + FAD <=> trans-Hex-2-enoyl-CoA + FADH2 (R04751, EC 1.3.8.1, 1.3.8.7). Catalysed by butyryl-CoA dehydrogenase: BSVBI22_B0443; acyl-CoA dehydrogenase: BSVBI22_B0791.
22) trans-Hex-2-enoyl-CoA <=> (S)-Hydroxyhexanoyl-CoA. (S)-Hydroxyhexanoyl-CoA <=> trans-Hex-2-enoyl-CoA + H2O (R04749, EC 4.2.1.17). Catalysed by enoyl-CoA hydratase: BSVBI22_A2180, BSVBI22_B0218, BSVBI22_B1078; 3-hydroxyacyl-CoA dehydrogenase / enoyl-CoA hydratase / 3-hydroxybutyryl-CoA epimerase: fadB.
23) (S)-Hydroxyhexanoyl-CoA <=> 3-Oxohexanoyl-CoA. (S)-Hydroxyhexanoyl-CoA + NAD+ <=> 3-Oxohexanoyl-CoA + NADH + H+ (R04748, EC 1.1.1.35). Catalysed by 3-hydroxyacyl-CoA dehydrogenase / enoyl-CoA hydratase / 3-hydroxybutyryl-CoA epimerase: fadB.
24) 3-Oxohexanoyl-CoA <=> Butanoyl-CoA + Acetyl-CoA. Acetyl-CoA + Butanoyl-CoA <=> CoA + 3-Oxohexanoyl-CoA (R01177, EC 2.3.1.9). Catalysed by acetyl-CoA C-acetyltransferase: phbA-1 (BSVBI22_A1768), phbA-2 (BSVBI22_B0444), BSVBI22_B0786.
25) Butanoyl-CoA <=> Crotonoyl-CoA. Butanoyl-CoA + FAD <=> FADH2 + Crotonoyl-CoA (R01175, EC 1.3.8.1, 1.3.8.7). Catalysed by butyryl-CoA dehydrogenase: BSVBI22_B0443; acyl-CoA dehydrogenase: BSVBI22_B0791.
26) Crotonoyl-CoA <=> (S)-3-Hydroxybutanoyl-CoA. (S)-3-Hydroxybutanoyl-CoA <=> Crotonoyl-CoA + H2O (R03026, EC 4.2.1.150, 4.2.1.17). Catalysed by enoyl-CoA hydratase: BSVBI22_A2180, BSVBI22_B0218, BSVBI22_B1078; short-chain-enoyl-CoA hydratase: BSVBI22_A2042; 3-hydroxyacyl-CoA dehydrogenase / enoyl-CoA hydratase / 3-hydroxybutyryl-CoA epimerase: fadB.
27) (S)-3-Hydroxybutanoyl-CoA <=> Acetoacetyl-CoA. (S)-3-Hydroxybutanoyl-CoA + NAD+ <=> Acetoacetyl-CoA + NADH + H+ (R01975, EC 1.1.1.35). Catalysed by 3-hydroxyacyl-CoA dehydrogenase / enoyl-CoA hydratase / 3-hydroxybutyryl-CoA epimerase: fadB.
28) Acetoacetyl-CoA <=> Acetyl-CoA. 2 Acetyl-CoA <=> CoA + Acetoacetyl-CoA (R00238, EC 2.3.1.9). Catalysed by acetyl-CoA C-acetyltransferase: phbA-1, phbA-2, BSVBI22_B0786.

Reaction sequence 49 (genes listed for only part of it)
1) CO2 + D-Ribulose 1,5-bisphosphate <=> 3-Phospho-D-glycerate. Reaction R00024. No gene is listed for this step.
2) 3-Phospho-D-glycerate <=> 3-Phospho-D-glyceroyl phosphate. Reaction R01512 (pgk), as in step 4 of reaction sequence 9.
3) 3-Phospho-D-glyceroyl phosphate <=> D-Glyceraldehyde 3-phosphate. Reaction R01061 (gap), as in step 5 of reaction sequence 9.
4) D-Glyceraldehyde 3-phosphate <=> Glycerone phosphate. Reaction R01015 (tpiA), as in step 6 of reaction sequence 9.
5) D-Glyceraldehyde 3-phosphate + Glycerone phosphate <=> D-Fructose 1,6-bisphosphate. Reaction R01068 (fbaA), as in step 7 of reaction sequence 9.
6) D-Fructose 1,6-bisphosphate <=> D-Fructose 6-phosphate. Reaction R00762 (fbp, glpX), as in step 8 of reaction sequence 9.
7) D-Fructose 6-phosphate + D-Glyceraldehyde 3-phosphate <=> D-Erythrose 4-phosphate + D-Xylulose 5-phosphate. Reaction R01067 (tkt), as in step 8 of reaction sequence 4.
8) D-Erythrose 4-phosphate + Glycerone phosphate <=> Sedoheptulose 1,7-bisphosphate. Sedoheptulose 1,7-bisphosphate <=> Glycerone phosphate + D-Erythrose 4-phosphate (R01829, EC 4.1.2.13). Catalysed by fructose-bisphosphate aldolase, class II: fbaA.
9) From the product of step 7: D-Erythrose 4-phosphate + D-Fructose 6-phosphate <=> Sedoheptulose 7-phosphate + D-Glyceraldehyde 3-phosphate. Reaction R08575 (BSVBI22_A1801), as in step 7 of reaction sequence 4.
10) From the product of step 8: Sedoheptulose 1,7-bisphosphate <=> Sedoheptulose 7-phosphate. Sedoheptulose 1,7-bisphosphate + H2O <=> Sedoheptulose 7-phosphate + Orthophosphate (R01845, EC 3.1.3.11, 3.1.3.37). Catalysed by fructose-1,6-bisphosphatase II / sedoheptulose-1,7-bisphosphatase: glpX.
11) Sedoheptulose 7-phosphate + D-Glyceraldehyde 3-phosphate <=> D-Ribose 5-phosphate + D-Xylulose 5-phosphate. Reaction R01641 (tkt), as in step 6 of reaction sequence 4.
12) D-Ribose 5-phosphate <=> D-Ribulose 5-phosphate. Reaction R01056 (rpiA), as in step 5 of reaction sequence 4.
13) From the product of step 11: D-Xylulose 5-phosphate <=> D-Ribulose 5-phosphate. Reaction R01529 (rpe), as in step 4 of reaction sequence 4.
14) D-Ribulose 5-phosphate <=> D-Ribulose 1,5-bisphosphate. Reaction R01523. No gene is listed for this step.

Reaction sequence 50 (genes listed for only part of it)
1) Uroporphyrinogen III <=> Precorrin 2. 2 S-Adenosyl-L-methionine + Uroporphyrinogen III <=> 2 S-Adenosyl-L-homocysteine + Precorrin 2 (R03194, EC 2.1.1.107). Catalysed by uroporphyrin-III C-methyltransferase / precorrin-2 dehydrogenase / sirohydrochlorin ferrochelatase: cysG (BSVBI22_A0179); uroporphyrin-III C-methyltransferase: cobA (BSVBI22_A1293).
2) Precorrin 2 <=> Sirohydrochlorin. Precorrin 2 + NAD+ <=> Sirohydrochlorin + NADH + H+ (R03947, EC 1.3.1.76). Catalysed by uroporphyrin-III C-methyltransferase / precorrin-2 dehydrogenase / sirohydrochlorin ferrochelatase: cysG.
3) Sirohydrochlorin <=> Cobalt-sirohydrochlorin. Reaction R05807. No gene is listed for this step.
4) Cobalt-sirohydrochlorin <=> Cobalt-factor III. Cobalt-sirohydrochlorin + S-Adenosyl-L-methionine <=> Cobalt-factor III + S-Adenosyl-L-homocysteine (R05808, EC 2.1.1.151). Catalysed by precorrin-2/cobalt-factor-2 C20-methyltransferase: cobI (BSVBI22_A1284).
5) Cobalt-factor III <=> Cobalt-precorrin 4. S-Adenosyl-L-methionine + Cobalt-factor III + Reduced acceptor <=> S-Adenosyl-L-homocysteine + Cobalt-precorrin 4 + Acceptor (R11580, EC 2.1.1.272). Catalysed by precorrin-3B C17-methyltransferase / cobalt-factor III methyltransferase: BSVBI22_A1297; cobalt-precorrin 5A hydrolase / cobalt-factor III methyltransferase / precorrin-3B C17-methyltransferase: BSVBI22_A1285.
6) Cobalt-precorrin 4 <=> Cobalt-precorrin 5A. Cobalt-precorrin 4 + S-Adenosyl-L-methionine <=> Cobalt-precorrin 5A + S-Adenosyl-L-homocysteine (R05810, EC 2.1.1.271). Catalysed by precorrin-4/cobalt-precorrin-4 C11-methyltransferase: cobM (BSVBI22_A1296).
7) Cobalt-precorrin 5A <=> Cobalt-precorrin 5B. Cobalt-precorrin 5A + H2O <=> Cobalt-precorrin 5B + Acetaldehyde (R07772, EC 3.7.1.12). Catalysed by cobalt-precorrin 5A hydrolase / cobalt-factor III methyltransferase / precorrin-3B C17-methyltransferase: BSVBI22_A1285.
8) Cobalt-precorrin 5B <=> Cobalt-precorrin 6. Cobalt-precorrin 5B + S-Adenosyl-L-methionine <=> Cobalt-precorrin 6 + S-Adenosyl-L-homocysteine (R07773, EC 2.1.1.195). Catalysed by cobalt-precorrin-5B (C1)-methyltransferase: cbiD (BSVBI22_A1294).
9) Cobalt-precorrin 6 <=> Cobalt-dihydro-precorrin 6. Cobalt-precorrin 6 + NADH + H+ <=> Cobalt-dihydro-precorrin 6 + NAD+ (R05812, EC 1.3.1.106). Catalysed by precorrin-6A/cobalt-precorrin-6A reductase: cobK (BSVBI22_A1295).
10) Cobalt-dihydro-precorrin 6 <=> Cobalt-precorrin 7. Cobalt-dihydro-precorrin 6 + S-Adenosyl-L-methionine <=> Cobalt-precorrin 7 + S-Adenosyl-L-homocysteine + CO2 (R07774, EC 2.1.1.196). Catalysed by precorrin-6B C5,15-methyltransferase / cobalt-precorrin-6B C5,C15-methyltransferase: cobL (BSVBI22_A1281).
11) Cobalt-precorrin 7 <=> Cobalt-precorrin 8. Cobalt-precorrin 7 + S-Adenosyl-L-methionine <=> Cobalt-precorrin 8 + S-Adenosyl-L-homocysteine (R07775, EC 2.1.1.289). Catalysed by precorrin-6B C5,15-methyltransferase / cobalt-precorrin-6B C5,C15-methyltransferase: cobL.
12) Cobalt-precorrin 8 <=> Cobyrinate (R05814, EC 5.4.99.60). Catalysed by precorrin-8X/cobalt-precorrin-8 methylmutase: cobH (BSVBI22_A1283).
13) Cobyrinate <=> Cob(II)yrinate a,c diamide. Cobyrinate + 2 L-Glutamine + 2 ATP + 2 H2O <=> Cob(II)yrinate a,c diamide + 2 L-Glutamate + 2 ADP + 2 Orthophosphate (R05815, EC 6.3.5.11). Catalysed by cobyrinic acid a,c-diamide synthase: cobB (BSVBI22_A1292).

Reaction sequence 51 (genes listed for only part of it)
1) L-Glutamate <=> L-Glutamyl-tRNA(Glu). tRNA(Glu) + L-Glutamate + ATP <=> L-Glutamyl-tRNA(Glu) + Diphosphate + AMP (R05578, EC 6.1.1.17). Catalysed by glutamyl-tRNA synthetase: gltX (BSVBI22_A1012), gltX (BSVBI22_A1143).
2) L-Glutamyl-tRNA(Glu) <=> (S)-4-Amino-5-oxopentanoate. Reaction R04109. No gene is listed for this step.
3) (S)-4-Amino-5-oxopentanoate <=> 5-Aminolevulinate. 5-Aminolevulinate <=> (S)-4-Amino-5-oxopentanoate (R02272, EC 5.4.3.8). Catalysed by glutamate-1-semialdehyde 2,1-aminomutase: BSVBI22_B0429, BSVBI22_B1099.
4) 5-Aminolevulinate <=> Porphobilinogen. 2 5-Aminolevulinate <=> Porphobilinogen + 2 H2O (R00036, EC 4.2.1.24). Catalysed by porphobilinogen synthase: hemB (BSVBI22_A0753).
5) Porphobilinogen <=> Hydroxymethylbilane. 4 Porphobilinogen + H2O <=> Hydroxymethylbilane + 4 Ammonia (R00084, EC 2.5.1.61). Catalysed by hydroxymethylbilane synthase: hemC (BSVBI22_A1883).
6) Hydroxymethylbilane <=> Uroporphyrinogen III. Hydroxymethylbilane <=> Uroporphyrinogen III + H2O (R03165, EC 4.2.1.75). Catalysed by uroporphyrinogen-III synthase: hemD (BSVBI22_A1882).
7) Uroporphyrinogen III <=> Coproporphyrinogen III. Uroporphyrinogen III <=> Coproporphyrinogen III + 4 CO2 (R03197, EC 4.1.1.37). Catalysed by uroporphyrinogen decarboxylase: hemE (BSVBI22_A2062).
8) Coproporphyrinogen III <=> Protoporphyrinogen IX. Coproporphyrinogen III + Oxygen <=> Protoporphyrinogen IX + 2 CO2 + 2 H2O (R03220, EC 1.3.3.3). Catalysed by coproporphyrinogen III oxidase: hemF (BSVBI22_A1544). Alternatively: Coproporphyrinogen III + 2 S-Adenosyl-L-methionine <=> Protoporphyrinogen IX + 2 CO2 + 2 L-Methionine + 2 5'-Deoxyadenosine (R06895, EC 1.3.98.3). Catalysed by oxygen-independent coproporphyrinogen III oxidase: hemN-1 (BSVBI22_A0651), hemN-2 (BSVBI22_B1189).
9) Protoporphyrinogen IX <=> Protoporphyrin. Protoporphyrinogen IX + 3 Acceptor <=> Protoporphyrin + 3 Reduced acceptor (R12605, EC 1.3.99.-). Catalysed by protoporphyrinogen IX oxidase: BSVBI22_A2061.
10) Protoporphyrin <=> Heme. Protoporphyrin + Fe2+ <=> Heme + 2 H+ (R00310, EC 4.98.1.1). Catalysed by protoporphyrin/coproporphyrin ferrochelatase: hemH (BSVBI22_B0076).

Reaction sequence 52 (genes listed for only part of it)
1) Uroporphyrinogen III <=> Precorrin 2. Reaction R03194 (cysG, cobA), as in step 1 of reaction sequence 50.
2) Precorrin 2 <=> Precorrin 3A. S-Adenosyl-L-methionine + Precorrin 2 <=> S-Adenosyl-L-homocysteine + Precorrin 3A + H+ (R03948, EC 2.1.1.130). Catalysed by precorrin-2/cobalt-factor-2 C20-methyltransferase: cobI.
3) Precorrin 3A <=> Precorrin 3B. Precorrin 3A + Oxygen + NADH + H+ <=> Precorrin 3B + NAD+ + H2O (R05217, EC 1.14.13.83). Catalysed by precorrin-3B synthase: BSVBI22_A1282.
4) Precorrin 3B <=> Precorrin 4. S-Adenosyl-L-methionine + Precorrin 3B <=> S-Adenosyl-L-homocysteine + Precorrin 4 (R05180, EC 2.1.1.131). Catalysed by precorrin-3B C17-methyltransferase / cobalt-factor III methyltransferase: BSVBI22_A1297; cobalt-precorrin 5A hydrolase / cobalt-factor III methyltransferase / precorrin-3B C17-methyltransferase: BSVBI22_A1285.
5) Precorrin 4 <=> Precorrin 5. S-Adenosyl-L-methionine + Precorrin 4 <=> S-Adenosyl-L-homocysteine + Precorrin 5 (R05181, EC 2.1.1.133). Catalysed by precorrin-4/cobalt-precorrin-4 C11-methyltransferase: cobM.
6) Precorrin 5 <=> Precorrin 6X. Reaction R05219. No gene is listed for this step.
7) Precorrin 6X <=> Precorrin 6Y. Precorrin 6Y + NADP+ <=> Precorrin 6X + NADPH + H+ (R05150, EC 1.3.1.54). Catalysed by precorrin-6A/cobalt-precorrin-6A reductase: cobK.

Name of this pathway: Metabolic pathways - Brucella suis VBI22
KEGG pathway bsv01100
